Exopolysaccharide biosynthesis - Mycobacterium sp. MOTT36Y
KEGG pathway mmm00543
Organism: Mycobacterium sp. MOTT36Y (Prokaryotes > Bacteria > Actinomycetota > Mycobacterium)
Projected from a reference pathway through KEGG orthologs, so not all of it need apply to this organism.
Class: Metabolism > Glycan biosynthesis and metabolism

[Genes]
- W7S_09530: serine acetyltransferase CysE [K00640; EC 2.3.1.30]
- W7S_06595: glycoside hydrolase family protein [K02851; EC 2.7.8.33, 2.7.8.35]
